61647.65 (emmamglass/ProbioticsAndWomensHealth): genome-scale metabolic model of Pluralibacter gergoviae
File 61647.65.sbml in the GitHub repository emmamglass/ProbioticsAndWomensHealth.

The model has 1588 reactions, 1563 metabolites and 1730 genes. Metabolites by compartment: cytosol 1520, extracellular 43.
The model file names no subsystems; reactions are grouped by the subsystem or pathway that their identifiers have in BiGG, VMH, KEGG or MetaCyc, so a group may be only a fragment of its pathway.

Subsystems (reactions, genes):
- Reactions with no subsystem: 113, 225
- Purine metabolism: 95, 136
- Pyrimidine metabolism: 81, 85
- Porphyrin and chlorophyll metabolism: 49, 63
- Arginine and proline metabolism: 44, 66
- Exchange and demand reactions: 44, 0
- Fatty acid biosynthesis: 43, 33
- Cysteine and methionine metabolism: 40, 50
- Glycolysis / Gluconeogenesis: 37, 85
- Transport: 37, 0
- Glycine, serine and threonine metabolism: 35, 53
- Ubiquinone and other terpenoid-quinone biosynthesis: 32, 50
- Phenylalanine metabolism: 30, 61
- Galactose metabolism: 28, 40
- Pentose phosphate pathway: 27, 59
- Alanine, aspartate and glutamate metabolism: 25, 43
- Benzoate degradation: 23, 44
- Glycerophospholipid metabolism: 23, 31
- Fructose and mannose metabolism: 22, 41
- Nicotinate and nicotinamide metabolism: 22, 39
- Amino sugar and nucleotide sugar metabolism: 22, 29
- Phenylalanine, tyrosine and tryptophan biosynthesis: 21, 43
- Pentose and glucuronate interconversions: 21, 32
- Valine, leucine and isoleucine degradation: 20, 25
- Lipopolysaccharide biosynthesis: 20, 25
- Metabolism of xenobiotics by cytochrome P450: 20, 19
- Pyruvate metabolism: 18, 42
- Starch and sucrose metabolism: 18, 34
- Valine, leucine and isoleucine biosynthesis: 18, 19
- Fatty acid elongation: 18, 10
- Histidine metabolism: 17, 23
- Folate biosynthesis: 17, 20
- Tyrosine metabolism: 17, 29
- Xylene degradation: 17, 15
- Vitamin B6 metabolism: 16, 19
- Pantothenate and CoA biosynthesis: 15, 24
- Methane metabolism: 15, 29
- Propanoate metabolism: 14, 23
- One carbon pool by folate: 14, 17
- Drug metabolism - other enzymes: 14, 15
- Chlorocyclohexane and chlorobenzene degradation: 13, 13
- Fluorobenzoate degradation: 13, 12
- Glutathione metabolism: 13, 20
- Glyoxylate and dicarboxylate metabolism: 12, 34
- Glycerolipid metabolism: 12, 18
- Lysine biosynthesis: 12, 25
- Citrate cycle (TCA cycle): 12, 27
- Fatty Acid Degradation: 11, 23
- Terpenoid backbone biosynthesis: 11, 12
- Toluene degradation: 10, 9
- Riboflavin metabolism: 10, 16
- Thiamine metabolism: 10, 13
- beta-Alanine metabolism: 9, 17
- Tryptophan metabolism: 9, 14
- Aminobenzoate degradation: 9, 16
- Chloroalkane and chloroalkene degradation: 9, 19
- Sulfur metabolism: 9, 22
- Limonene and pinene degradation: 9, 14
- Selenocompound metabolism: 8, 33
- Inositol phosphate metabolism: 8, 12
- Butanoate metabolism: 8, 8
- Nitrogen metabolism: 7, 18
- Biotin metabolism: 7, 13
- Glucosinolate biosynthesis: 7, 3
- Streptomycin biosynthesis: 7, 23
- Peptidoglycan biosynthesis: 6, 12
- Taurine and hypotaurine metabolism: 5, 11
- Drug metabolism - cytochrome P450: 5, 20
- Ascorbate and aldarate metabolism: 5, 10
- Phosphonate and phosphinate metabolism: 4, 6
- Nitrotoluene degradation: 4, 8
- D-Glutamine and D-glutamate metabolism: 4, 7
- Geraniol degradation: 4, 7
- Phenylpropanoid biosynthesis: 4, 11
- Lysine degradation: 4, 5
- fatty acid beta-oxidation II (peroxisome): 3, 4
- D-Alanine metabolism: 3, 8
- Carbon fixation in photosynthetic organisms: 3, 8
- C5-Branched dibasic acid metabolism: 3, 3
- Arachidonic acid metabolism: 3, 3
- Sphingolipid metabolism: 3, 10
- alpha-Linolenic acid metabolism: 3, 3
- Caprolactam degradation: 3, 11
- Cyanoamino acid metabolism: 3, 10
- Biosynthesis of unsaturated fatty acids: 3, 17
- Lipoic acid metabolism: 3, 3
- Ether lipid metabolism: 3, 2
- Monoterpenoid biosynthesis: 3, 1
- molybdenum cofactor biosynthesis: 2, 10
- Biosynthesis of ansamycins: 2, 6
- Steroid degradation: 2, 3
- Naphthalene degradation: 2, 11
- Styrene degradation: 2, 7
- Atrazine degradation: 2, 1
- Biosynthesis of type II polyketide products: 2, 2
- Penicillin and cephalosporin biosynthesis: 2, 3
- Synthesis and degradation of ketone bodies: 2, 3
- Butirosin and neomycin biosynthesis: 2, 6
- Tropane, piperidine and pyridine alkaloid biosynthesis: 2, 1
- Carbon fixation pathways in prokaryotes: 2, 3
- Biosynthesis of siderophore group nonribosomal peptides: 2, 2
- glycerol degradation V: 1, 6
- gallate degradation II: 1, 2
- acetyl-CoA fermentation to butanoate II: 1, 2
- superpathway of (Kdo)2-lipid A biosynthesis: 1, 3
- pyruvate fermentation to acetate and lactate I: 1, 5
- enterobacterial common antigen biosynthesis: 1, 2
- Steroid hormone biosynthesis: 1, 4
- Ethylbenzene degradation: 1, 3
- Retinol metabolism: 1, 8
- polymyxin resistance: 1, 1
- Glycosphingolipid biosynthesis - ganglio series: 1, 3
- base-degraded thiamine salvage: 1, 2
- 4-hydroxyphenylacetate degradation: 1, 1
- cyanate degradation: 1, 8
- S-methyl-5'-thioadenosine degradation III: 1, 1
- superpathway of seleno-compound metabolism: 1, 3
- citrate lyase activation: 1, 2
- superpathway of cytosolic glycolysis (plants), pyruvate dehydrogenase and TCA cycle: 1, 3
- ribose phosphorylation: 1, 1
- trehalose degradation I (low osmolarity): 1, 1
- unsaturated, even numbered fatty acid beta-oxidation: 1, 2
- lactose degradation II: 1, 4
- Kdo transfer to lipid IVA III (Chlamydia): 1, 3
- beta-alanine biosynthesis II: 1, 4
- D-Arginine and D-ornithine metabolism: 1, 1
- nylon-6 oligomer degradation: 1, 1
- Bisphenol degradation: 1, 1
- Clavulanic acid biosynthesis: 1, 1
- iron reduction and absorption: 1, 0
- L-lysine biosynthesis I: 1, 0
- type IV lipoteichoic acid biosynthesis (S. pneumoniae): 1, 0

Biomass reaction Biomass Reaction: 0.4 Protein biosynthesis + 0.15 RNA transcription + 0.05 DNA replication + 0.05 Lipid + 0.2 Cofactor Pool + 20 H2O + 20 ATP => Biomass + 20 ADP + 20 Phosphate